# Cardiolipin Biosynthesis CL(22:5(7Z,10Z,13Z,16Z,19Z)/18:1(9Z)/20:5(5Z,8Z,11Z,14Z,17Z)/18:2(9Z,12Z)) (SMP0241554)

Organism: Homo sapiens
Category: Metabolite Pathway / Metabolic

## Description
Cardiolipin (CL) is an important component of the inner mitochondrial membrane where it constitutes about 20% of the total lipid composition. It is essential for the optimal function of numerous enzymes that are involved in mitochondrial energy metabolism (Wikipedia). Cardiolipin biosynthesis occurs mainly in the mitochondria, but there also exists an alternative synthesis route for CDP-diacylglycerol that takes place in the endoplasmic reticulum. This second route may supplement this pathway. All membrane-localized enzymes are coloured dark green in the image. First, dihydroxyacetone phosphate (or glycerone phosphate) from glycolysis is used by the cytosolic enzyme glycerol-3-phosphate dehydrogenase [NAD(+)] to synthesize sn-glycerol 3-phosphate. Second, the mitochondrial outer membrane enzyme glycerol-3-phosphate acyltransferase esterifies an acyl-group to the sn-1 position of sn-glycerol 3-phosphate to form 1-acyl-sn-glycerol 3-phosphate (lysophosphatidic acid or LPA). Third, the enzyme 1-acyl-sn-glycerol-3-phosphate acyltransferase converts LPA into phosphatidic acid (PA or 1,2-diacyl-sn-glycerol 3-phosphate) by esterifying an acyl-group to the sn-2 position of the glycerol backbone. PA is then transferred to the inner mitochondrial membrane to continue cardiolipin synthesis. Fourth, magnesium-dependent phosphatidate cytidylyltransferase catalyzes the conversion of PA into CDP-diacylglycerol. Fifth, CDP-diacylglycerol--glycerol-3-phosphate 3-phosphatidyltransferase synthesizes phosphatidylglycerophosphate (PGP). Sixth, phosphatidylglycerophosphatase and protein-tyrosine phosphatase dephosphorylates PGP to form phosphatidylglycerol (PG). Last, cardiolipin synthase catalyzes the synthesis of cardiolipin by transferring a phosphatidyl group from a second CDP-diacylglycerol to PG. It requires a divalent metal cation cofactor.

## Proteins
Glycerol-3-phosphate dehydrogenase [NAD(+)], cytoplasmic (GPD1, P21695); 1-Acyl-sn-glycerol-3-phosphate acyltransferase epsilon (AGPAT5, Q9NUQ2); Phosphatidate cytidylyltransferase 2 (CDS2, O95674); CDP-diacylglycerol--glycerol-3-phosphate 3-phosphatidyltransferase, mitochondrial (PGS1, Q32NB8); Phosphatidylglycerophosphatase and protein-tyrosine phosphatase 1 (PTPMT1, Q8WUK0); Cardiolipin synthase (CRLS1, Q9UJA2); Glycerol-3-phosphate acyltransferase

## Genes in the diagram
GPAM

## Metabolites
CDP-DG(22:5(7Z,10Z,13Z,16Z,19Z)/18:1(9Z)); Clupanodonoyl-CoA; Coenzyme A; Cytidine monophosphate; Cytidine triphosphate; Dihydroxyacetone phosphate; Glycerol 3-phosphate; Hydrogen Ion; LysoPA(22:5(7Z,10Z,13Z,16Z,19Z)/0:0); NAD; NADH; Oleoyl-CoA; PA(22:5(7Z,10Z,13Z,16Z,19Z)/18:1(9Z)); PG(16:0/16:0); PGP(22:5(7Z,10Z,13Z,16Z,19Z)/18:1(9Z)); Phosphate; Pyrophosphate; Water

## Reactions among these elements
1. Dihydroxyacetone phosphate + NADH => Glycerol 3-phosphate + NAD; catalysed by Glycerol-3-phosphate dehydrogenase [NAD(+)], cytoplasmic (GPD1)
2. Clupanodonoyl-CoA + Glycerol 3-phosphate => Coenzyme A + LysoPA(22:5(7Z,10Z,13Z,16Z,19Z)/0:0); catalysed by Glycerol-3-phosphate acyltransferase (GPAM)
3. LysoPA(22:5(7Z,10Z,13Z,16Z,19Z)/0:0) + Oleoyl-CoA => PA(22:5(7Z,10Z,13Z,16Z,19Z)/18:1(9Z)) + Coenzyme A; catalysed by 1-Acyl-sn-glycerol-3-phosphate acyltransferase epsilon (AGPAT5)
4. Cytidine triphosphate + PA(22:5(7Z,10Z,13Z,16Z,19Z)/18:1(9Z)) => Pyrophosphate + CDP-DG(22:5(7Z,10Z,13Z,16Z,19Z)/18:1(9Z)); catalysed by Phosphatidate cytidylyltransferase 2 (CDS2)
5. CDP-DG(22:5(7Z,10Z,13Z,16Z,19Z)/18:1(9Z)) + Glycerol 3-phosphate => PGP(22:5(7Z,10Z,13Z,16Z,19Z)/18:1(9Z)) + Cytidine monophosphate; catalysed by CDP-diacylglycerol--glycerol-3-phosphate 3-phosphatidyltransferase, mitochondrial (PGS1)

## References
PMID 16678169, PMID 21173190, PMID 22409430, PMID 18238778, PMID 24549054, PMID 7772607, PMID 14702039, PMID 17974005